One subsystem of Gut microbiome atlas model msp_0974c, a genome-scale metabolic model of Gemella sanguinis (metagenomic species pangenome msp_0974c): 13 reactions.
The model file names no subsystems; reactions are grouped by the subsystem or pathway that their identifiers have in BiGG, VMH, KEGG or MetaCyc, so a group may be only a fragment of its pathway.

reaction | equation | compartment | EC | gene rule | PMID
(R)-Mevalonate:NAD+ oxidoreductase (CoA-acetylating) | 2 NAD + CoA + Mevalonic acid ⇌ 2 NADH + 2 H+ + HMG-CoA | cytosol | 1.1.1.88 | - | -
ATP:(R)-mevalonate 5-phosphotransferase | ATP + Mevalonic acid → ADP + 5-phosphomevalonate | cytosol | 2.7.1.36 | - | -
ATP:(R)-5-phosphomevalonate phosphotransferase | ATP + 5-phosphomevalonate ⇌ ADP + 5-diphosphomevalonate | cytosol | 2.7.4.2 | - | -
ATP:(R)-5-diphosphomevalonate carboxy-lyase (dehydrating) | ATP + 5-diphosphomevalonate → ADP + Phosphate + CO2 + Isopentenyldiphosphate | cytosol | 4.1.1.33 | - | -
Isopentenyl-diphosphate delta3-delta2-isomerase | Isopentenyldiphosphate ⇌ DMAPP | cytosol | 5.3.3.2 | - | -
Dimethylallyl-diphosphate:isopentenyl-diphosphate | Isopentenyldiphosphate + DMAPP → PPi + Geranyldiphosphate | cytosol | 2.5.1.1, 2.5.1.10, 2.5.1.29 | - | -
Geranyl-diphosphate:isopentenyl-diphosphate geranyltrans-transferase | Isopentenyldiphosphate + Geranyldiphosphate → PPi + Farnesyldiphosphate | cytosol | 2.5.1.1, 2.5.1.10, 2.5.1.29 | - | -
trans,trans-Farnesyl-diphosphate:isopentenyl-diphosphate | Isopentenyldiphosphate + Farnesyldiphosphate → PPi + Geranylgeranyl diphosphate | cytosol | 2.5.1.29 | - | -
decaprenyl synthase | 7 Isopentenyldiphosphate + Farnesyldiphosphate → 7 PPi + all trans Decaprenyl diphosphate | cytosol | 2.5.1.91 | - | -
di-trans,poly-cis-Decaprenyl-diphosphate:isopentenyl-diphosphate | 7 Isopentenyldiphosphate + trans,trans,cis-Geranylgeranyl diphosphate → 7 PPi + Bactoprenyl diphosphate | cytosol | 2.5.1.31 | - | -
CTP: 2-C-Methyl-D-erythritol 4-phosphate cytidylyltransferase | CTP + 2-C-methyl-D-erythritol4-phosphate ⇌ PPi + 4--cytidine5-diphospho-2-C-methyl-D-erythritol | cytosol | 2.7.7.60 | - | -
2-Phospho-4-(cytidine 5'-diphospho)-2-C-methyl-D-erythritol | CMP + 2-C-methyl-D-erythritol2-4-cyclodiphosphate → 2-phospho-4--cytidine5-diphospho-2-C-methyl-D-erythritol | cytosol | 4.6.1.12 | - | -
(E)-4-hydroxy-3-methylbut-2-en-1-yl-diphosphate:oxidized ferredoxinoxidoreductase (hydrating) | 2-C-methyl-D-erythritol2-4-cyclodiphosphate + 2 Reducedferredoxin ⇌ H2O + 1-Hydroxy-2-methyl-2-butenyl 4-diphosphate + 2 Oxidizedferredoxin | cytosol | 1.17.7.1 | - | -

Subsystem: Terpenoid backbone biosynthesis